even iso-branched-chain fatty acid biosynthesis in an organism or community that the file does not name
Subsystem of filtered-Reactions.tbl (DriesClose/Validation-PaRMMoSaHN), a genome-scale metabolic model of an organism or community that the file does not name. It holds 53 reactions and 9 genes.

1. L-Leucine:2-oxoglutarate aminotransferase (rxn00806_c0), EC 2.6.1.42
   2-Oxoglutarate + L-Leucine <=> L-Glutamate + 4MOP  (cytosol)
   Genes: EABAIN_06920

2. L-Valine:2-oxoglutarate aminotransferase (rxn00903_c0), EC 2.6.1.42
   2-Oxoglutarate + L-Valine <=> L-Glutamate + 3-Methyl-2-oxobutanoate  (cytosol)
   Genes: EABAIN_06920

3. L-Isoleucine:2-oxoglutarate aminotransferase (rxn01575_c0), EC 2.6.1.42
   2-Oxoglutarate + L-Isoleucine <=> L-Glutamate + 3MOP  (cytosol)
   Genes: EABAIN_06920

4. (S)-3-methyl-2-oxopentanoate:NAD+ 2-oxidoreductase (CoA-methylbutanoylating) (rxn02269_c0), EC 1.2.1.25
   NAD + CoA + 3MOP => CO2 + NADH + 2-Methylbutyryl-CoA  (cytosol)
   Genes: EABAIN_00235 and EABAIN_00240

5. 3-methyl-2-oxobutanoate:NAD+ oxidoreductase (CoA-mehtylpropanoylating) (rxn00899_c0), EC 1.2.1.25
   NAD + CoA + 3-Methyl-2-oxobutanoate => CO2 + NADH + Isobutyryl-CoA  (cytosol)
   Genes: EABAIN_00235 and EABAIN_00240

6. 4-methyl-2-oxopentanoate:NAD+ oxidoreductase (CoA-mehtylpropanoylating) (rxn01207_c0), EC 1.2.1.25
   NAD + CoA + 4MOP => CO2 + NADH + Isovaleryl-CoA  (cytosol)
   Genes: EABAIN_00235 and EABAIN_00240

7. Dodecanoyl-[acyl-carrier protein]:malonyl-CoA C-acyltransferase(decarboxylating, oxoacyl- and enoyl-reducing) (rxn05324_c0), EC 1.3.1.9
   H+ + NADH + (2E)-Dodecenoyl-[acp] => NAD + Dodecanoyl-ACP  (cytosol)
   Genes: EABAIN_02770 or EABAIN_03965

8. dodecanoyl-[acyl-carrier-protein]:malonyl-[acyl-carrier-protein] C-acyltransferase (decarboxylating) (rxn05345_c0), EC 2.3.1.180
   H+ + Dodecanoyl-ACP + Malonyl-acyl-carrierprotein- => CO2 + 3-oxotetradecanoyl-acp + ACP  (cytosol)
   Genes: EABAIN_03965 or EABAIN_04180 or EABAIN_04200

9. (3R)-3-Hydroxybutanoyl-[acyl-carrier-protein] hydro-lyase (rxn05329_c0), EC 4.2.1.59, 4.2.1.58, 4.2.1.60, 4.2.1.61
   (R)-3-Hydroxybutanoyl-[acyl-carrier protein] => H2O + But-2-enoyl-[acyl-carrier protein]  (cytosol)
   Genes: EABAIN_02765 or EABAIN_04210

10. Butyryl-[acyl-carrier protein]:malonyl-CoA C-acyltransferase(decarboxylating, oxoacyl- and enoyl-reducing) (rxn05322_c0), EC 1.3.1.9
   H+ + NADH + But-2-enoyl-[acyl-carrier protein] => NAD + Butyryl-ACP  (cytosol)
   Genes: EABAIN_02770 or EABAIN_03965

11. butyryl-[acyl-carrier protein]:malonyl-[acyl-carrier-protein] C-acyltransferase (decarboxylating) (rxn05346_c0), EC 2.3.1.180
   H+ + Butyryl-ACP + Malonyl-acyl-carrierprotein- => CO2 + 3-Oxohexanoyl-[acp] + ACP  (cytosol)
   Genes: EABAIN_03965 or EABAIN_04180 or EABAIN_04200

12. Butyryl-[acyl-carrier protein]:malonyl-CoA C-acyltransferase(decarboxylating, oxoacyl- and enoyl-reducing and thioester-hydrolysing) (rxn05353_c0), EC 1.3.1.39, 1.3.1.10
   H+ + NADPH + But-2-enoyl-[acyl-carrier protein] => NADP + Butyryl-ACP  (cytosol)
   Genes: EABAIN_02770

13. 3-hydroxyacyl-[acyl-carrier-protein] dehydratase (n-C4:0) (rxn07981_c0), EC 4.2.1.59, 4.2.1.58, 4.2.1.60, 4.2.1.61
   (R)-3-Hydroxyacyl-[acyl-carrier protein] <=> H2O + But-2-enoyl-[acyl-carrier protein]  (cytosol)
   Genes: EABAIN_02765 or EABAIN_04210

14. (3R)-3-Hydroxybutanoyl-[acyl-carrier-protein] hydro-lyase (rxn05330_c0), EC 4.2.1.59, 4.2.1.58, 4.2.1.60, 4.2.1.61
   D-3-Hydroxyhexanoyl-[acp] <=> H2O + (2E)-Hexenoyl-[acp]  (cytosol)
   Genes: EABAIN_02765 or EABAIN_03965 or EABAIN_04210

15. Hexanoyl-[acyl-carrier protein]:malonyl-CoA C-acyltransferase(decarboxylating, oxoacyl- and enoyl-reducing) (rxn05326_c0), EC 1.3.1.9
   H+ + NADH + (2E)-Hexenoyl-[acp] => NAD + Hexanoyl-ACP  (cytosol)
   Genes: EABAIN_02770 or EABAIN_03965

16. hexanoyl-[acyl-carrier protein]:malonyl-[acyl-carrier-protein] C-acyltransferase (decarboxylating) (rxn05350_c0), EC 2.3.1.180
   H+ + Hexanoyl-ACP + Malonyl-acyl-carrierprotein- => CO2 + 3-oxooctanoyl-acp + ACP  (cytosol)
   Genes: EABAIN_03965 or EABAIN_04180 or EABAIN_04200

17. Hexanoyl-[acyl-carrier protein]:oxoacyl- and enoyl-reducing and thioester-hydrolysing) (rxn05357_c0), EC 1.3.1.10, 1.3.1.104, 1.3.1.39
   H+ + NADPH + (2E)-Hexenoyl-[acp] => NADP + Hexanoyl-ACP  (cytosol)
   Genes: EABAIN_02770 or EABAIN_03965

18. (3R)-3-Hydroxypalmitoyl-[acyl-carrier-protein] hydro-lyase (rxn05332_c0), EC 4.2.1.59, 4.2.1.58, 4.2.1.60, 4.2.1.61
   R-3-hydroxypalmitoyl-acyl-carrierprotein- <=> H2O + (2E)-Hexadecenoyl-[acp]  (cytosol)
   Genes: EABAIN_02765 or EABAIN_03965 or EABAIN_04210

19. Hexadecanoyl-[acyl-carrier protein]:malonyl-CoA C-acyltransferase(decarboxylating, oxoacyl- and enoyl-reducing) (rxn05328_c0), EC 1.3.1.9
   H+ + NADH + (2E)-Hexadecenoyl-[acp] => NAD + hexadecanoyl-acp  (cytosol)
   Genes: EABAIN_02770 or EABAIN_03965

20. Hexadecanoyl-[acyl-carrier protein:malonyl-CoA C-acyltransferase(decarboxylating, oxoacyl- and enoyl-reducing and thioester-hydrolysing) (rxn05354_c0), EC 1.3.1.39, 1.3.1.10
   H+ + NADPH + (2E)-Hexadecenoyl-[acp] => NADP + hexadecanoyl-acp  (cytosol)
   Genes: EABAIN_02770 or EABAIN_03965

21. trans hexadecenoyl-[acp] reductase (rxn08392_c0), EC 1.3.1.9
   H+ + NADH + (2E)-Hexadecenoyl-[acp] => NAD + Palmitoyl-ACP  (cytosol)
   Genes: EABAIN_02770

22. trans hexadecenoyl-[acp] reductase (NADPH, B-specific) (rxn08393_c0), EC 1.3.1.10, 1.3.1.104, 1.3.1.39
   H+ + NADPH + (2E)-Hexadecenoyl-[acp] <=> NADP + Palmitoyl-ACP  (cytosol)
   Genes: EABAIN_02770

23. (3R)-3-Hydroxybutanoyl-[acyl-carrier-protein] hydro-lyase (rxn05333_c0), EC 4.2.1.59, 4.2.1.58, 4.2.1.60, 4.2.1.61
   (R)-3-Hydroxydecanoyl-[acyl-carrier protein] <=> H2O + (2E)-Decenoyl-[acp]  (cytosol)
   Genes: EABAIN_02765 or EABAIN_03965 or EABAIN_04210

24. Decanoyl-[acyl-carrier protein]:malonyl-CoA C-acyltransferase(decarboxylating, oxoacyl- and enoyl-reducing) (rxn05327_c0), EC 1.3.1.9
   H+ + NADH + (2E)-Decenoyl-[acp] => NAD + Decanoyl-ACP  (cytosol)
   Genes: EABAIN_02770 or EABAIN_03965

25. Decanoyl-[acyl-carrier protein]:malonyl-[acyl-carrier-protein] C-acyltransferase (decarboxylating) (rxn05348_c0), EC 2.3.1.180
   H+ + Decanoyl-ACP + Malonyl-acyl-carrierprotein- => CO2 + 3-oxododecanoyl-acp + ACP  (cytosol)
   Genes: EABAIN_03965 or EABAIN_04180 or EABAIN_04200

26. Decanoyl-[acyl-carrier protein]:malonyl-CoA C-acyltransferase(decarboxylating, oxoacyl- and enoyl-reducing and thioester-hydrolysing) (rxn05356_c0), EC 1.3.1.39, 1.3.1.10
   H+ + NADPH + (2E)-Decenoyl-[acp] => NADP + Decanoyl-ACP  (cytosol)
   Genes: EABAIN_02770 or EABAIN_03965

27. (3R)-3-Hydroxybutanoyl-[acyl-carrier-protein] hydro-lyase (rxn05334_c0), EC 4.2.1.59, 4.2.1.58, 4.2.1.60, 4.2.1.61
   (R)-3-Hydroxyoctanoyl-[acyl-carrier protein] => H2O + (2E)-Octenoyl-[acp]  (cytosol)
   Genes: EABAIN_02765 or EABAIN_03965 or EABAIN_04210

28. Octanoyl-[acyl-carrier protein]:malonyl-CoA C-acyltransferase(decarboxylating, oxoacyl- and enoyl-reducing) (rxn05325_c0), EC 1.3.1.9
   H+ + NADH + (2E)-Octenoyl-[acp] => NAD + Octanoyl-ACP  (cytosol)
   Genes: EABAIN_02770 or EABAIN_03965

29. Octanoyl-[acyl-carrier protein]:malonyl-[acyl-carrier-protein] C-acyltransferase (decarboxylating) (rxn05343_c0), EC 2.3.1.180
   H+ + Octanoyl-ACP + Malonyl-acyl-carrierprotein- => CO2 + 3-oxodecanoyl-acp + ACP  (cytosol)
   Genes: EABAIN_03965 or EABAIN_04180 or EABAIN_04200

30. Octanoyl-[acyl-carrier protein]:malonyl-CoA C-acyltransferase(decarboxylating, oxoacyl- and enoyl-reducing and thioester-hydrolysing) (rxn05352_c0), EC 1.3.1.10, 1.3.1.104, 1.3.1.39
   H+ + NADPH + (2E)-Octenoyl-[acp] => NADP + Octanoyl-ACP  (cytosol)
   Genes: EABAIN_02770 or EABAIN_03965

31. (3R)-3-Hydroxypalmitoyl-[acyl-carrier-protein] hydro-lyase (rxn05335_c0), EC 4.2.1.59, 4.2.1.58, 4.2.1.60, 4.2.1.61
   HMA <=> H2O + (2E)-Tetradecenoyl-[acp]  (cytosol)
   Genes: EABAIN_02765 or EABAIN_03965 or EABAIN_04210

32. Tetradecanoyl-[acyl-carrier protein]:malonyl-CoA C-acyltransferase(decarboxylating, oxoacyl- and enoyl-reducing) (rxn05323_c0), EC 1.3.1.9
   H+ + NADH + (2E)-Tetradecenoyl-[acp] => NAD + Myristoyl-ACP  (cytosol)
   Genes: EABAIN_02770 or EABAIN_03965

33. Tetradecanoyl-[acyl-carrier protein]:malonyl-[acyl-carrier-protein] C-acyltransferase (decarboxylating) (rxn05344_c0), EC 2.3.1.180
   H+ + Myristoyl-ACP + Malonyl-acyl-carrierprotein- => CO2 + 3-oxohexadecanoyl-acp + ACP  (cytosol)
   Genes: EABAIN_03965 or EABAIN_04180 or EABAIN_04200

34. Tetradecanoyl-[acyl-carrier protein]:malonyl-CoA C-acyltransferase(decarboxylating, oxoacyl- and enoyl-reducing and thioester-hydrolysing) (rxn05351_c0), EC 1.3.1.39, 1.3.1.10
   H+ + NADPH + (2E)-Tetradecenoyl-[acp] => NADP + Myristoyl-ACP  (cytosol)
   Genes: EABAIN_02770 or EABAIN_03965

35. Acyl-[acyl-carrier-protein]:malonyl-[acyl-carrier-protein] C-acyltransferase (decarboxylating) (rxn05347_c0), EC 2.3.1.180
   H+ + Malonyl-acyl-carrierprotein- + Acetyl-ACP => CO2 + Acetoacetyl-ACP + ACP  (cytosol)
   Genes: EABAIN_03965 or EABAIN_04180 or EABAIN_04200

36. Dodecanoyl-[acyl-carrier protein]: malonyl-CoA C-acyltransferase(decarboxylating, oxoacyl- and enoyl-reducing and thioester-hydrolysing) (rxn05355_c0), EC 1.3.1.10, 1.3.1.104, 1.3.1.39
   H+ + NADPH + (2E)-Dodecenoyl-[acp] => NADP + Dodecanoyl-ACP  (cytosol)
   Genes: EABAIN_02770 or EABAIN_03965

37. acyl-[acyl-carrier-protein]:NAD+ oxidoreductase (rxn05994_c0), EC 1.3.1.9
   H+ + NADH + trans-2,3-Dehydroacyl-[acyl-carrier protein] => NAD + Acyl-[acyl-carrier protein]  (cytosol)
   Genes: EABAIN_02770

38. Acyl-[acyl-carrier protein]:NADP+ oxidoreductase (A-specific) (rxn05995_c0), EC 1.3.1.10, 1.3.1.104, 1.3.1.39
   H+ + NADPH + trans-2,3-Dehydroacyl-[acyl-carrier protein] => NADP + Acyl-[acyl-carrier protein]  (cytosol)
   Genes: EABAIN_02770

39. (3R)-3-Hydroxypalmitoyl-[acyl-carrier protein] hydro-lyase (rxn06698_c0), EC 4.2.1.59, 4.2.1.58, 4.2.1.60, 4.2.1.61
   R-3-hydroxypalmitoyl-acyl-carrierprotein- <=> H2O + 2-Hexadecenoyl-[acyl-carrier protein]  (cytosol)
   Genes: EABAIN_02765 or EABAIN_04210

40. rxn07579 (rxn07579_c0), EC 1.3.1.9
   H+ + NADH + (2E)-Octadecenoyl-[acp] => NAD + Stearoyl-[acyl-carrier protein]  (cytosol)
   Genes: EABAIN_02770

41. 3-hydroxyacyl-[acyl-carrier-protein] dehydratase (n-C12:1) (rxn07976_c0), EC 4.2.1.59, 4.2.1.58, 4.2.1.60, 4.2.1.61
   (R)-3-hydroxy-cis-dodec-5-enoyl-[acyl-carrier protein] => H2O + trans-3-cis-5-dodecenoyl-[acyl-carrier protein]  (cytosol)
   Genes: EABAIN_02765 or EABAIN_04210

42. enoyl-[acyl-carrier-protein] reductase (NADH) (n-C12:1) (rxn08386_c0), EC 1.3.1.9
   H+ + NADH + trans-3-cis-5-dodecenoyl-[acyl-carrier protein] <=> NAD + cis-dodec-5-enoyl-[acyl-carrier protein]  (cytosol)
   Genes: EABAIN_02770

43. enoyl-[acyl-carrier-protein] reductase (NADPH) (n-C12:1) (rxn08387_c0), EC 1.3.1.39, 1.3.1.10
   H+ + NADPH + trans-3-cis-5-dodecenoyl-[acyl-carrier protein] <=> NADP + cis-dodec-5-enoyl-[acyl-carrier protein]  (cytosol)
   Genes: EABAIN_02770

44. 3-hydroxyacyl-[acyl-carrier-protein] dehydratase (n-C14:1) (rxn07977_c0), EC 4.2.1.59, 4.2.1.58, 4.2.1.60, 4.2.1.61
   (R)-3-hydroxy-cis-myristol-7-eoyl-[acyl-carrier protein] => H2O + trans-3-cis-7-myristoleoyl-[acyl-carrier protein]  (cytosol)
   Genes: EABAIN_02765 or EABAIN_04210

45. enoyl-[acyl-carrier-protein] reductase (NADH) (n-C14:1) (rxn08390_c0), EC 1.3.1.9
   H+ + NADH + trans-3-cis-7-myristoleoyl-[acyl-carrier protein] <=> NAD + Tetradecenoyl-ACP  (cytosol)
   Genes: EABAIN_02770

46. enoyl-[acyl-carrier-protein] reductase (NADPH) (n-C14:1) (rxn08391_c0), EC 1.3.1.39, 1.3.1.10
   H+ + NADPH + trans-3-cis-7-myristoleoyl-[acyl-carrier protein] <=> NADP + Tetradecenoyl-ACP  (cytosol)
   Genes: EABAIN_02770

47. 3-hydroxyacyl-[acyl-carrier-protein] dehydratase (n-C16:1) (rxn07978_c0), EC 4.2.1.59, 4.2.1.58, 4.2.1.60, 4.2.1.61
   (R)-3-hydroxy-cis-palm-9-eoyl-[acyl-carrier protein] => H2O + trans-3-cis-9-palmitoleoyl-[acyl-carrier protein]  (cytosol)
   Genes: EABAIN_02765 or EABAIN_04210

48. enoyl-[acyl-carrier-protein] reductase (NADH) (n-C16:1) (rxn08394_c0), EC 1.3.1.9
   H+ + NADH + trans-3-cis-9-palmitoleoyl-[acyl-carrier protein] <=> NAD + Hexadecenoyl-ACP  (cytosol)
   Genes: EABAIN_02770

49. enoyl-[acyl-carrier-protein] reductase (NADPH) (n-C16:1) (rxn08395_c0), EC 1.3.1.39, 1.3.1.10
   H+ + NADPH + trans-3-cis-9-palmitoleoyl-[acyl-carrier protein] <=> NADP + Hexadecenoyl-ACP  (cytosol)
   Genes: EABAIN_02770

50. 3-hydroxyacyl-[acyl-carrier-protein] dehydratase (n-C18:0) (rxn07979_c0), EC 4.2.1.59, 4.2.1.58, 4.2.1.60, 4.2.1.61
   R-3-Hydroxyoctadecanoyl-acyl-carrierprotein- => H2O + trans-octadec-2-enoyl-[acyl-carrier protein]  (cytosol)
   Genes: EABAIN_02765 or EABAIN_04210

51. 3-hydroxyacyl-[acyl-carrier-protein] dehydratase (n-C18:1) (rxn07980_c0), EC 4.2.1.59, 4.2.1.58, 4.2.1.60, 4.2.1.61
   (R)-3-hydroxy-cis-vacc-11-enoyl-[acyl-carrier protein] => H2O + trans-3-cis-11-vacceoyl-[acyl-carrier protein]  (cytosol)
   Genes: EABAIN_02765 or EABAIN_04210

52. enoyl-[acyl-carrier-protein] reductase (NADH) (n-C18:1) (rxn08398_c0), EC 1.3.1.9
   H+ + NADH + trans-3-cis-11-vacceoyl-[acyl-carrier protein] <=> NAD + Octadecenoyl-ACP  (cytosol)
   Genes: EABAIN_02770

53. enoyl-[acyl-carrier-protein] reductase (NADPH) (n-C18:1) (rxn08399_c0), EC 1.3.1.39, 1.3.1.10
   H+ + NADPH + trans-3-cis-11-vacceoyl-[acyl-carrier protein] <=> NADP + Octadecenoyl-ACP  (cytosol)
   Genes: EABAIN_02770